Arginine and proline metabolism in Streptococcus anginosus 1_2_62CV
Subsystem of AGORA 1.03 Streptococcus anginosus 1_2_62CV, a genome-scale metabolic model of Streptococcus anginosus 1_2_62CV. It holds 9 reactions and 9 genes.

1. Arginine deiminase
   L-argininium(1+) + Water => L-citrulline + Ammonium  (cytosol)
   Genes: 742820.3.peg.865

2. Carbamate kinase
   ATP + carbon dioxide + Ammonium => ADP + Carbamoyl phosphate + 2 proton  (cytosol)
   Genes: 742820.3.peg.863

3. L-Erythro-4-Hydroxyglutamate:2-Oxoglutarate Aminotransferase, EC 2.6.1.23
   2-Oxoglutarate + erythro-4-hydroxy-L-glutamate(1-) => 4-hydroxy-2-oxoglutarate(2-) + L-glutamate(1-)  (cytosol)
   Genes: 742820.3.peg.1176 or 742820.3.peg.419 or 742820.3.peg.969

4. glutamate 5-kinase, EC 2.7.2.11
   ATP + L-glutamate(1-) => ADP + L-Glutamate 5-phosphate  (cytosol)
   Genes: 742820.3.peg.655

5. Glutamate-5-semialdehyde dehydrogenase, reversible
   L-Glutamate 5-phosphate + proton + Nicotinamide adenine dinucleotide phosphate - reduced <=> L-Glutamate 5-semialdehyde + Nicotinamide adenine dinucleotide phosphate + hydrogenphosphate  (cytosol)
   Genes: 742820.3.peg.654

6. methylthioadenosine nucleosidase, EC 3.2.2.16, 3.2.2.9
   5-Methylthioadenosine + Water => 5-Methylthio-D-ribose + Adenine  (cytosol)
   Genes: 742820.3.peg.901

7. ornithine transaminase, EC 2.6.1.13
   2-Oxoglutarate + Ornithine => L-Glutamate 5-semialdehyde + L-glutamate(1-)  (cytosol)

8. L-ProlineNADP+ 5-oxidoreductase
   Nicotinamide adenine dinucleotide phosphate + L-proline <=> 1-Pyrroline-5-carboxylate + 2 proton + Nicotinamide adenine dinucleotide phosphate - reduced  (cytosol)
   Genes: 742820.3.peg.653

9. L-ProlineNAD+ 5-Oxidoreductase, EC 1.5.1.2, 1.5.99.8
   Nicotinamide adenine dinucleotide + L-proline => 1-Pyrroline-5-carboxylate + 2 proton + Nicotinamide adenine dinucleotide - reduced  (cytosol)
   Genes: 742820.3.peg.653

Genes: 742820.3.peg.865, 742820.3.peg.863, 742820.3.peg.1176, 742820.3.peg.419, 742820.3.peg.969, 742820.3.peg.654, 742820.3.peg.655, 742820.3.peg.901, 742820.3.peg.653